AGORA 1.03 Staphylococcus xylosus DMB3-Bh1: Folate metabolism
Organism: Staphylococcus xylosus DMB3-Bh1
26 reactions and 21 genes.

- chorismate + L-glutamine → 4-amino-4-deoxychorismate + L-glutamate(1-) in the cytosol. 4-amino-4-deoxychorismate synthase (EC 2.6.1.85), encoded by g.245259.CDS.1409 or g.245259.CDS.1091 or g.245259.CDS.1456.
- 4-amino-4-deoxychorismate → 4-Aminobenzoate + H+ + pyruvate in the cytosol. 4-aminobenzoate synthase (EC 4.1.3.38), encoded by g.245259.CDS.1540.
- 2-Amino-4-hydroxy-6-hydroxymethyl-7,8-dihydropteridine + 4-Aminobenzoate → Dihydropteroate + H2O in the cytosol. dihydropteroate synthase, encoded by g.245259.CDS.2332.
- ATP + Dihydropteroate + L-glutamate(1-) → ADP + 7,8-Dihydrofolate + H+ + phosphate in the cytosol. dihydrofolate synthase (EC 6.3.2.12, 6.3.2.17), encoded by g.245259.CDS.1045 and g.245259.CDS.1045.
- 7,8-Dihydrofolate + NADP+ ⇌ Folate + NADPH in the cytosol. dihydrofolate reductase, encoded by g.245259.CDS.1699 or g.245259.CDS.1085 or g.245259.CDS.115.
- 7,8-Dihydrofolate + H+ + NADPH ⇌ NADP+ + 5,6,7,8-Tetrahydrofolate in the cytosol. Dihydrofolate Reductase (EC 1.5.1.3), encoded by g.245259.CDS.115 or g.245259.CDS.1699 or g.245259.CDS.1085.
- ATP + L-glutamate(1-) + 5,6,7,8-Tetrahydrofolate → ADP + H+ + phosphate + Tetrahydrofolyl-[Glu](2) in the cytosol. TetrahydrofolateL-glutamate gamma-ligase (ADP-forming) (EC 6.3.2.17), encoded by g.245259.CDS.1045 and g.245259.CDS.1045.
- ATP + Formate + 5,6,7,8-Tetrahydrofolate → 10-Formyltetrahydrofolate + ADP + phosphate in the cytosol. Formate-Tetrahydrofolate Ligase, encoded by g.245259.CDS.1263.
- 10-Formyltetrahydrofolate + ATP + 4 L-glutamate(1-) → 10-formyltetrahydrofolate-[Glu](5) + ADP + 3 H2O + H+ + phosphate in the cytosol. Folylpolyglutamate Synthetase (10Fthf), encoded by g.245259.CDS.1045 and g.245259.CDS.1045.
- 10-Formyltetrahydrofolate + H2O → Formate + H+ + 5,6,7,8-Tetrahydrofolate in the cytosol. formyltetrahydrofolate deformylase (EC 3.5.1.10), encoded by g.245259.CDS.95.
- 5-Formiminotetrahydrofolate + L-glutamate(1-) ⇌ N-Formimidoyl-L-glutamate + H+ + 5,6,7,8-Tetrahydrofolate in the cytosol. Glutamate formiminotransferase (EC 2.1.2.5) @ Glutamate formyltransferase, encoded by g.245259.CDS.1955.
- Glycine + NAD+ + 5,6,7,8-Tetrahydrofolate → CO2 + 5,10-Methylenetetrahydrofolate + NADH + Ammonium in the cytosol. Glycine Cleavage System (EC 1.4.4.2, 1.8.1.4, 2.1.2.10), encoded by g.245259.CDS.1145.
- 5-Methyltetrahydrofolate + NADP+ ⇌ 2 H+ + 5,10-Methylenetetrahydrofolate + NADPH in the cytosol. methylenetetrahydrofolate reductase NADPH2, encoded by g.245259.CDS.2203.
- 5,10-Methylenetetrahydrofolate + NADP+ ⇌ 5,10-Methenyltetrahydrofolate + NADPH in the cytosol. Methylenetetrahydrofolate Dehydrogenase (NADP) (EC 1.5.1.5), encoded by g.245259.CDS.1307 and g.245259.CDS.1307.
- 5-formyltetrahydrofolate(2-) + H+ ⇌ H2O + 5,10-Methenyltetrahydrofolate in the cytosol. aminomethyltransferase, encoded by g.245259.CDS.1145.
- H2O + 5,10-Methenyltetrahydrofolate ⇌ 10-Formyltetrahydrofolate + H+ in the cytosol. Methenyltetrahydrofolate Cyclohydrolase (EC 1.5.1.15, 3.5.4.9), encoded by g.245259.CDS.1263 or (g.245259.CDS.1307 and g.245259.CDS.1307).
- 5-Methyltetrahydrofolate + NAD+ ⇌ 2 H+ + 5,10-Methylenetetrahydrofolate + NADH in the cytosol. 5-Methyltetrahydrofolate:NAD+ Oxidoreductase / Ec:1.5.1.20, encoded by g.245259.CDS.2203.
- 2-Amino-4-hydroxy-6-hydroxymethyl-7,8-dihydropteridine diphosphate + 4-Aminobenzoate → Dihydropteroate + Diphosphate in the cytosol. dihydropteroate synthase (EC 2.5.1.15), encoded by g.245259.CDS.2332.
- 7,8-dihydroneopterin 3-triphosphate(4-) + 3 H2O → Dihydroneopterin + 2 H+ + 3 phosphate in the cytosol. alkaline phosphatase (Dihydroneopterin) (EC 3.1.3.1), encoded by g.245259.CDS.2500 or g.245259.CDS.734.
- Dihydroneopterin → 2-Amino-4-hydroxy-6-hydroxymethyl-7,8-dihydropteridine + glycolaldehyde in the cytosol. dihydroneopterin aldolase, encoded by g.245259.CDS.2041.
- 2-Amino-4-hydroxy-6-hydroxymethyl-7,8-dihydropteridine + ATP → 2-Amino-4-hydroxy-6-hydroxymethyl-7,8-dihydropteridine diphosphate + AMP + H+ in the cytosol. 2-amino-4-hydroxy-6-hydroxymethyldihydropteridine diphosphokinase, encoded by g.245259.CDS.2487.
- 5-formyltetrahydrofolate(2-) + ATP → ADP + 5,10-Methenyltetrahydrofolate + phosphate in the cytosol. 5-Formethyltetrahydrofolate Cyclo-Ligase (EC 6.3.3.2), encoded by g.245259.CDS.1051.
- GTP + H2O → Formamidopyrimidine nucleoside triphosphate in the cytosol. GTP 7, 8-8, 9-Dihydrolase (EC 3.5.4.16), encoded by g.245259.CDS.2340.
- Formamidopyrimidine nucleoside triphosphate + H2O → 2,5-Diaminopyrimidine nucleoside triphosphate + Formate + H+ in the cytosol. Formamidopyrimidine Nucleoside Triphosphate 7, 8-8, 9-Dihydrolase (EC 3.5.4.16), encoded by g.245259.CDS.2340.
- 2,5-Diaminopyrimidine nucleoside triphosphate → 2,5-Diamino-6-(5-triphosphoryl-3,4-trihydroxy-2-oxopentyl)- amino-4-oxopyrimidine in the cytosol. GTP 7, 8-8, 9-Dihydrolase (EC 3.5.4.16), encoded by g.245259.CDS.2340.
- 7,8-dihydroneopterin 3-triphosphate(4-) + H2O → 2,5-Diamino-6-(5-triphosphoryl-3,4-trihydroxy-2-oxopentyl)- amino-4-oxopyrimidine in the cytosol. 2-Amino-4-Hydroxy-6- (Erythro-1, 2, 3-Trihydroxypropyl) Dihydropteridine Triphosphate 7, 8-8, 9-Dihydrolase (EC 3.5.4.16), encoded by g.245259.CDS.2340.

Genes: g.245259.CDS.1540, g.245259.CDS.1409, g.245259.CDS.1091, g.245259.CDS.1456, g.245259.CDS.2500, g.245259.CDS.734, g.245259.CDS.1699, g.245259.CDS.1085, g.245259.CDS.115, g.245259.CDS.1045, g.245259.CDS.2041, g.245259.CDS.2332, g.245259.CDS.1145, g.245259.CDS.1051, g.245259.CDS.95, g.245259.CDS.1263, g.245259.CDS.1955, g.245259.CDS.2487, g.245259.CDS.2203, g.245259.CDS.1307, g.245259.CDS.2340